Path2Models BMID000000140568: Carotenoid biosynthesis
Organism: Synechococcus sp. (strain RCC307)
27 reactions and 6 genes.
The model assigns no subsystems; reactions are grouped by the KEGG pathway of their KEGG reaction, so a group may be only a fragment of its pathway. Arrows are two-way because the pipeline did not curate directions.

1. R07554 (MNXR60437_i), EC 1.14.13.-
   (2'S)-Deoxymyxol 2'-(2,4-di-O-methyl-alpha-L-fucoside) <-> myxol-2'-dimethyl-fucoside  (intracellular)
   Genes: SynRCC307_2209
   KEGG R07554

2. R07556 (MNXR17394_i), EC 1.14.13.-
   (2'S)-Deoxymyxol 2'-alpha-L-fucoside <-> myxol-2' fucoside  (intracellular)
   Genes: SynRCC307_2209
   KEGG R07556

3. R07557 (MNXR17395_i)
   (3S,2'S)-4-Ketomyxol 2'-alpha-L-fucoside <-> myxol-2' fucoside  (intracellular)
   Genes: SynRCC307_1993
   KEGG R07557

4. R07571 (MNXR17407_i)
   zeaxanthin <-> adonixanthin  (intracellular)
   Genes: SynRCC307_1993
   KEGG R07571

5. R07573 (MNXR17409_i)
   astaxanthin <-> adonixanthin  (intracellular)
   Genes: SynRCC307_1993
   KEGG R07573

6. R07567 (MNXR17403_i)
   adonirubin <-> 3-hydroxyechinenone  (intracellular)
   Genes: SynRCC307_1993
   KEGG R07567

7. R07565 (MNXR17401_i)
   beta-cryptoxanthin <-> 3-hydroxyechinenone  (intracellular)
   Genes: SynRCC307_1993
   KEGG R07565

8. R07566 (MNXR60440_i)
   adonirubin <-> 3'-hydroxyechinenone  (intracellular)
   Genes: SynRCC307_1993
   KEGG R07566

9. R07564 (MNXR60439_i)
   beta-cryptoxanthin <-> 3'-hydroxyechinenone  (intracellular)
   Genes: SynRCC307_1993
   KEGG R07564

10. echinenone,NADH:oxygen 3'-oxidoreductase (MNXR60438_i), EC 1.14.13.129
   H2O + 3'-hydroxyechinenone + NAD(+) <-> H(+) + NADH(2-) + echinenone + dioxygen  (intracellular)
   Genes: SynRCC307_2209
   KEGG R07561

11. R07563 (MNXR17399_i)
   canthaxanthin <-> echinenone  (intracellular)
   Genes: SynRCC307_1993
   KEGG R07563

12. R05345 (MNXR16031_i)
   all-trans-beta-carotene <-> echinenone  (intracellular)
   Genes: SynRCC307_1993
   KEGG R05345

13. beta-carotene,NADH:oxygen 3-oxidoreductase (MNXR9391_i), EC 1.14.13.129
   beta-cryptoxanthin + H2O + NAD(+) <-> H(+) + NADH(2-) + dioxygen + all-trans-beta-carotene  (intracellular)
   Genes: SynRCC307_2209
   KEGG R07558

14. beta-cryptoxanthin,NADH:oxygen 3'-oxidoreductase (MNXR9392_i), EC 1.14.13.129
   H2O + zeaxanthin + NAD(+) <-> H(+) + NADH(2-) + beta-cryptoxanthin + dioxygen  (intracellular)
   Genes: SynRCC307_2209
   KEGG R07559

15. alpha-carotene,NADH:oxygen 3-oxidoreductase (MNXR60434_i), EC 1.14.13.129
   H2O + NAD(+) + zeinoxanthin <-> H(+) + NADH(2-) + alpha-carotene + dioxygen  (intracellular)
   Genes: SynRCC307_2209
   KEGG R07530

16. Neurosporene, hydrogen-donor:oxygen oxidoreductase (MNXR59719_i), EC 1.3.5.6, 1.3.99.26, 1.3.99.30, 1.3.99.31
   2 H2O + lycopene + an oxidized electron acceptor <-> AH2 + dioxygen + neurosporene  (intracellular)
   Genes: SynRCC307_0275
   KEGG R04800

17. zeta-Carotene, hydrogen-donor:oxygen oxidoreductase (MNXR59717_i), EC 1.3.5.6, 1.3.99.26, 1.3.99.28, 1.3.99.30, 1.3.99.31
   2 H2O + an oxidized electron acceptor + neurosporene <-> all-trans-zeta-carotene + AH2 + dioxygen  (intracellular)
   Genes: SynRCC307_0275
   KEGG R04798

18. 15-cis-phytoene:acceptor oxidoreductase (MNXR59715_i), EC 1.3.5.5, 1.3.99.-, 1.3.99.28, 1.3.99.29, 1.3.99.30, 1.3.99.31
   all-trans-zeta-carotene + AH2 <-> all-trans-phytofluene + an oxidized electron acceptor  (intracellular)
   Genes: SynRCC307_0238
   KEGG R04787

19. 15-cis-phytoene:plastoquinone oxidoreductase (MNXR59714_i), EC 1.3.5.5
   all-trans-phytofluene + AH2 <-> all-trans-phytoene + an oxidized electron acceptor  (intracellular)
   Genes: SynRCC307_0238
   KEGG R04786

20. prephytoene diphosphate:geranylgeranyl-diphosphate geranylgeranyltransferase (MNXR8603_i), EC 2.5.1.32, 2.5.1.99
   diphosphate(3-) + all-trans-phytoene <-> (1R,2R,3R)-prephytoene diphosphate  (intracellular)
   Genes: SynRCC307_0239
   KEGG R07270

21. prephytoene diphosphate:geranylgeranyl-diphosphate geranylgeranyltransferase (MNXR15602_i), EC 2.5.1.32
   diphosphate(3-) + 15-cis-phytoene <-> (1R,2R,3R)-prephytoene diphosphate  (intracellular)
   Genes: SynRCC307_0239
   KEGG R04218

22. Geranylgeranyl-diphosphate:geranylgeranyl-diphosphate geranylgeranyltransferase (MNXR57020_i), EC 2.5.1.32, 2.5.1.99
   2 Geranylgeranyl diphosphate <-> diphosphate(3-) + (1R,2R,3R)-prephytoene diphosphate  (intracellular)
   Genes: SynRCC307_0239
   KEGG R02065

23. 9,9'-dicis-zeta-carotene:quinone oxidoreductase (MNXR61205_i), EC 1.3.5.6
   a quinone + 9,9'-di-cis-zeta-carotene <-> a quinol + 7,9,9'-tri-cis-neurosporene  (intracellular)
   Genes: SynRCC307_0275
   KEGG R09656

24. 7,9,9'-tricis-neurosporene:quinone oxidoreductase (MNXR61206_i), EC 1.3.5.6
   a quinone + 7,9,9'-tri-cis-neurosporene <-> 7,7',9,9'-tetra-cis-lycopene + a quinol  (intracellular)
   Genes: SynRCC307_0275
   KEGG R09658

25. 7,9,7',9'-tetracis-lycopene cis-trans-isomerase (MNXR17353_i), EC 5.2.1.13
   lycopene <-> 7,7',9,9'-tetra-cis-lycopene  (intracellular)
   Genes: SynRCC307_1542
   KEGG R07512

26. 15-cis-phytoene:plastoquinone oxidoreductase (MNXR36652_i), EC 1.3.5.5
   15-cis-phytoene + Plastoquinone <-> 15,9'-di-cis-phytofluene + Plastoquinol  (intracellular)
   Genes: SynRCC307_0238
   KEGG R09653

27. 15,9'-dicis-phytofluene:plastoquinone oxidoreductase (MNXR36653_i), EC 1.3.5.5
   9,9',15-tri-cis-zeta-carotene + Plastoquinol <-> 15,9'-di-cis-phytofluene + Plastoquinone  (intracellular)
   Genes: SynRCC307_0238
   KEGG R09654

Genes: SynRCC307_2209, SynRCC307_1993, SynRCC307_0275, SynRCC307_0238, SynRCC307_0239, SynRCC307_1542